One subsystem of SRR9205562.asm1 (Gibbons-Lab/2021_microbiome_course_data), a genome-scale metabolic model of an organism or community that the file does not name: 21 reactions and 28 genes.
The model file names no subsystems; reactions are grouped by the subsystem or pathway that their identifiers have in BiGG, VMH, KEGG or MetaCyc, so a group may be only a fragment of its pathway.

1. 3-deoxy-D-arabino-heptulosonate 7-phosphate synthetase, EC 2.5.1.54
   D-Erythrose 4-phosphate + H2O + Phosphoenolpyruvate -> 2-Dehydro-3-deoxy-D-arabino-heptonate 7-phosphate + Phosphate  (cytosol)
   Genes: k141_11_18
   Rhea 14717, 14718; KEGG R01826; MetaNetX MNXR97218

2. 3-dehydroquinate synthase, EC 4.2.3.4
   2-Dehydro-3-deoxy-D-arabino-heptonate 7-phosphate -> 3-Dehydroquinate + Phosphate  (cytosol)
   Genes: k141_11_81 or k141_74_63
   Rhea 21968, 21969; KEGG R03083; MetaNetX MNXR97447

3. 3-dehydroquinate dehydratase, irreversible, EC 4.2.1.10
   3-Dehydroquinate -> 3-Dehydroshikimate + H2O  (cytosol)
   Genes: k141_1_72 or k141_30_85 or k141_74_63
   Rhea 21096, 21097; KEGG R03084; MetaNetX MNXR97449

4. Shikimate dehydrogenase, EC 1.1.1.25, 1.1.1.282
   3-Dehydroshikimate + H+ + NADPH <-> NADP+ + Shikimate  (cytosol)
   Genes: k141_5_71 or k141_74_63
   Rhea 17737, 17738; KEGG R02413; MetaNetX MNXR104378

5. Shikimate kinase, EC 2.7.1.71
   ATP + Shikimate -> ADP + H+ + Shikimate 5-phosphate  (cytosol)
   Genes: k141_11_81 or k141_74_63 or k141_93_53
   Rhea 13121, 13122; KEGG R02412; MetaNetX MNXR104379

6. 3-phosphoshikimate 1-carboxyvinyltransferase, EC 2.5.1.19
   Phosphoenolpyruvate + Shikimate 5-phosphate <-> 5-O-(1-Carboxyvinyl)-3-phosphoshikimate + Phosphate  (cytosol)
   Genes: k141_74_63
   Rhea 21256, 21257; KEGG R03460; MetaNetX MNXR103226

7. Chorismate synthase, EC 4.2.3.5
   5-O-(1-Carboxyvinyl)-3-phosphoshikimate -> Chorismate + Phosphate  (cytosol)
   Genes: k141_44_150
   Rhea 21020, 21021; KEGG R01714; MetaNetX MNXR96709

8. Anthranilate synthase, EC 4.1.3.27
   Chorismate + L-Glutamine -> Anthranilate + L-Glutamate + H+ + Pyruvate  (cytosol)
   Genes: k141_87_86 or k141_87_87 or (k141_87_85 and k141_87_87) or (k141_87_86 and k141_87_87)
   Rhea 21732, 21733; KEGG R00986; MetaNetX MNXR95843

9. Anthranilate phosphoribosyltransferase, EC 2.4.2.18
   Anthranilate + 5-Phospho-alpha-D-ribose 1-diphosphate -> Diphosphate + N-(5-Phospho-D-ribosyl)anthranilate  (cytosol)
   Genes: k141_87_85 or k141_87_86 or k141_87_87
   Rhea 11768, 11769; KEGG R01073; MetaNetX MNXR95842

10. Phosphoribosylanthranilate isomerase (irreversible), EC 5.3.1.24
   N-(5-Phospho-D-ribosyl)anthranilate -> 1-(2-Carboxyphenylamino)-1-deoxy-D-ribulose 5-phosphate  (cytosol)
   Genes: k141_23_3 or k141_87_83 or k141_87_84
   Rhea 21540, 21541; KEGG R03509; MetaNetX MNXR103156

11. Indole-3-glycerol-phosphate synthase, EC 4.1.1.48
   1-(2-Carboxyphenylamino)-1-deoxy-D-ribulose 5-phosphate + H+ -> C'-(3-Indolyl)-glycerol 3-phosphate + CO2 + H2O  (cytosol)
   Genes: k141_87_83 or k141_87_84 or k141_87_86
   Rhea 23476, 23477; KEGG R03508; MetaNetX MNXR100814

12. Tryptophan synthase (indoleglycerol phosphate), EC 4.2.1.20
   C'-(3-Indolyl)-glycerol 3-phosphate + L-Serine -> Glyceraldehyde 3-phosphate + H2O + L-Tryptophan  (cytosol)
   Genes: k141_87_82 or k141_87_88 or (k141_30_17 and k141_87_82) or (k141_87_82 and k141_87_88) or (k141_30_17 and k141_87_82 and k141_87_88)
   Rhea 10532, 10533; KEGG R02722; MetaNetX MNXR104343

13. Tryptophanase (L-tryptophan), EC 4.1.99.1
   H2O + L-Tryptophan <-> Indole + Ammonium + Pyruvate  (cytosol)
   Genes: k141_4_4
   Rhea 19553, 19554; KEGG R00673; MetaNetX MNXR104941

14. Tryptophan synthase (indole), EC 4.2.1.122, 4.2.1.20
   Indole + L-Serine -> H2O + L-Tryptophan  (cytosol)
   Genes: k141_30_17 or k141_87_88 or (k141_87_82 and k141_87_88)
   Rhea 26434, 26435; KEGG R00674; MetaNetX MNXR104946

15. Tryptophan synthase (indoleglycerol phosphate), EC 4.1.2.8, 4.2.1.20
   C'-(3-Indolyl)-glycerol 3-phosphate -> Glyceraldehyde 3-phosphate + Indole  (cytosol)
   Genes: k141_87_82 or k141_87_88 or (k141_87_82 and k141_87_88)
   Rhea 14081, 14082; KEGG R02340; MetaNetX MNXR99889

16. Phenylalanine transaminase, EC 2.6.1.1, 2.6.1.5, 2.6.1.57, 2.6.1.9
   2-Oxoglutarate + L-Phenylalanine <-> L-Glutamate + Phenylpyruvate  (cytosol)
   Genes: k141_11_19 or k141_80_23 or k141_82_6 or k141_90_10 or k141_93_24 or k141_93_366 or k141_9_30 or (k141_87_103 and k141_93_24)
   Rhea 25152, 25153; KEGG R00694; MetaNetX MNXR126234

17. Tyrosine transaminase, EC 2.6.1.1, 2.6.1.5, 2.6.1.57, 2.6.1.9
   2-Oxoglutarate + L-Tyrosine <-> 3-(4-Hydroxyphenyl)pyruvate + L-Glutamate  (cytosol)
   Genes: k141_11_19 or k141_82_6 or k141_90_10 or k141_93_24 or k141_93_366 or k141_9_30 or (k141_87_103 and k141_93_24)
   Rhea 15093, 15094; KEGG R00734; MetaNetX MNXR105000

18. Tyrosine transaminase  irreversible, EC 2.6.1.1, 2.6.1.5, 2.6.1.57, 2.6.1.9
   3-(4-Hydroxyphenyl)pyruvate + L-Glutamate -> 2-Oxoglutarate + L-Tyrosine  (cytosol)
   Genes: k141_80_23 or k141_82_6 or k141_9_30
   Rhea 15093, 15094; KEGG R00734; MetaNetX MNXR105000

19. Chorismate mutase, EC 5.4.99.5
   Chorismate -> Prephenate  (cytosol)
   Genes: k141_11_17 or k141_11_18 or k141_11_20
   Rhea 13897, 13898; KEGG R01715; MetaNetX MNXR96708

20. Prephenate dehydrogenase, EC 1.3.1.12
   NAD+ + Prephenate -> 3-(4-Hydroxyphenyl)pyruvate + CO2 + NADH  (cytosol)
   Genes: k141_11_17
   Rhea 13869, 13870; KEGG R01728; MetaNetX MNXR103121

21. Prephenate dehydratase, EC 4.2.1.51, 4.2.1.91
   H+ + Prephenate -> CO2 + H2O + Phenylpyruvate  (cytosol)
   Genes: k141_11_20
   Rhea 21648, 21649; KEGG R01373; MetaNetX MNXR126086

Subsystem: Tyrosine, Tryptophan, and Phenylalanine Metabolism